Pathway: alpha-Linolenic acid metabolism - Janthinobacterium sp. Marseille
KEGG pathway mms00592
Organism: Janthinobacterium sp. Marseille (Prokaryotes > Bacteria > Betaproteobacteria > Janthinobacterium)
Projected from a reference pathway through KEGG orthologs, so not all of it need apply to this organism.
Only part of this genome's gene assignments is listed here.
Class: Metabolism > Lipid metabolism

[Reactions]
- 3-Oxo-OPC8-CoA => OPC6-CoA. OPC6-CoA + Acetyl-CoA <=> CoA + 3-Oxo-OPC8-CoA (R07891, EC 2.3.1.16). Catalysed by acetyl-CoA acyltransferase: fadA (mma_3089).
- 3-Oxo-OPC6-CoA => OPC4-CoA. OPC4-CoA + Acetyl-CoA <=> CoA + 3-Oxo-OPC6-CoA (R07895, EC 2.3.1.16). Catalysed by acetyl-CoA acyltransferase: fadA.
- 3-Oxo-OPC4-CoA => (+)-7-Isojasmonic acid CoA. (+)-7-Isojasmonic acid CoA + Acetyl-CoA <=> CoA + 3-Oxo-OPC4-CoA (R07899, EC 2.3.1.16). Catalysed by acetyl-CoA acyltransferase: fadA.
